One subsystem of EMBL GEMs Actinomyces johnsonii F0542, a genome-scale metabolic model of Actinomyces johnsonii F0542: 105 reactions and 34 genes.
The model file names no subsystems; reactions are grouped by the subsystem or pathway that their identifiers have in BiGG, VMH, KEGG or MetaCyc, so a group may be only a fragment of its pathway.

reaction | equation | compartment | EC | gene rule | PMID
3-oxoacyl-[acyl-carrier-protein] reductase (n-C4:0) | Acetoacetyl-ACP + H+ + NADPH <=> (3R)-3-Hydroxyacyl-[acyl-carrier protein] + NADP+ | cytosol | 1.1.1.100 | WP_021609222.1 or WP_034471730.1 | -
3-hydroxyacyl-[acyl-carrier-protein] dehydratase (n-C4:0) | (3R)-3-Hydroxyacyl-[acyl-carrier protein] => But-2-enoyl-[acyl-carrier protein] + H2O | cytosol | 4.2.1.58 | - | -
Enoyl-[acyl-carrier-protein] reductase (NADPH) (n-C4:0) | But-2-enoyl-[acyl-carrier protein] + H+ + NADPH => Butyryl-ACP (n-C4:0ACP) + NADP+ | cytosol | 2.3.1.86 | - | -
3-oxoacyl-[acyl-carrier-protein] synthase (n-C6:0) | Butyryl-ACP (n-C4:0ACP) + H+ + Malonyl-[acyl-carrier protein] => 3-Oxohexanoyl-[acyl-carrier protein] + Acyl carrier protein + CO2 | cytosol | 2.3.1.86 | WP_021609214.1 or WP_034473284.1 | -
3-oxoacyl-[acyl-carrier-protein] reductase (n-C6:0) | 3-Oxohexanoyl-[acyl-carrier protein] + H+ + NADPH <=> (R)-3-Hydroxyhexanoyl-[acyl-carrier protein] + NADP+ | cytosol | 2.3.1.86 | WP_021609222.1 or WP_034471730.1 | -
3-hydroxyacyl-[acyl-carrier-protein] dehydratase (n-C6:0) | (R)-3-Hydroxyhexanoyl-[acyl-carrier protein] => H2O + Trans-Hex-2-enoyl-[acyl-carrier protein] | cytosol | 4.2.1.59 | - | -
Enoyl-[acyl-carrier-protein] reductase (NADPH) (n-C6:0) | H+ + NADPH + Trans-Hex-2-enoyl-[acyl-carrier protein] => Hexanoyl-ACP (n-C6:0ACP) + NADP+ | cytosol | 2.3.1.86 | - | -
3-oxoacyl-[acyl-carrier-protein] synthase (n-C8:0) | H+ + Hexanoyl-ACP (n-C6:0ACP) + Malonyl-[acyl-carrier protein] => 3-Oxooctanoyl-[acyl-carrier protein] + Acyl carrier protein + CO2 | cytosol | 2.3.1.86 | WP_021609214.1 or WP_034473284.1 | -
3-oxoacyl-[acyl-carrier-protein] reductase (n-C8:0) | 3-Oxooctanoyl-[acyl-carrier protein] + H+ + NADPH <=> (R)-3-Hydroxyoctanoyl-[acyl-carrier protein] + NADP+ | cytosol | 2.3.1.86 | WP_021609222.1 or WP_034471730.1 | -
Acyl-[acyl-carrier-protein] synthetase (n-C14:0) | Acyl carrier protein + ATP + Tetradecanoate (n-C14:0) => AMP + Myristoyl-ACP (n-C14:0ACP) + Diphosphate | cytosol | 6.2.1.20 | WP_021608398.1 | -
3-oxoacyl-[acyl-carrier-protein] synthase (n-C16:0) | H+ + Malonyl-[acyl-carrier protein] + Myristoyl-ACP (n-C14:0ACP) => 3-Oxohexadecanoyl-[acyl-carrier protein] + Acyl carrier protein + CO2 | cytosol | 2.3.1.86 | WP_021609214.1 or WP_034473284.1 | -
3-oxoacyl-[acyl-carrier-protein] reductase (n-C16:0) | 3-Oxohexadecanoyl-[acyl-carrier protein] + H+ + NADPH <=> R-3-hydroxypalmitoyl-[acyl-carrier protein] + NADP+ | cytosol | 2.3.1.86 | WP_021609222.1 or WP_034471730.1 | -
3-hydroxyacyl-[acyl-carrier-protein] dehydratase (n-C16:0) | R-3-hydroxypalmitoyl-[acyl-carrier protein] => H2O + Trans-Hexadec-2-enoyl-[acyl-carrier protein] | cytosol | 4.2.1.59 | - | -
Enoyl-[acyl-carrier-protein] reductase (NADH) (n-C16:0) | H+ + NADH + Trans-Hexadec-2-enoyl-[acyl-carrier protein] => NAD+ + Palmitoyl-ACP (n-C16:0ACP) | cytosol | 1.3.1.9 | - | -
3-oxoacyl-[acyl-carrier-protein] synthase (n-C18:0) | H+ + Malonyl-[acyl-carrier protein] + Palmitoyl-ACP (n-C16:0ACP) => 3-Oxooctadecanoyl-[acyl-carrier protein] + Acyl carrier protein + CO2 | cytosol | 2.3.1.41 | WP_021609214.1 or WP_034473284.1 | -
3-oxoacyl-[acyl-carrier-protein] reductase (n-C18:0) | 3-Oxooctadecanoyl-[acyl-carrier protein] + H+ + NADPH <=> (R)-3-Hydroxyoctadecanoyl-[acyl-carrier protein] + NADP+ | cytosol | 1.1.1.100 | WP_021609222.1 or WP_034471730.1 | -
3-hydroxyacyl-[acyl-carrier-protein] dehydratase (n-C18:0) | (R)-3-Hydroxyoctadecanoyl-[acyl-carrier protein] => H2O + Trans-octadec-2-enoyl-[acyl-carrier protein] | cytosol | 4.2.1.61 | - | -
Enoyl-[acyl-carrier-protein] reductase (NADPH) (n-C18:0) | H+ + NADPH + Trans-octadec-2-enoyl-[acyl-carrier protein] => NADP+ + Octadecanoyl-ACP (n-C18:0ACP) | cytosol | 1.3.1.10 | - | -
Acyl-[acyl-carrier-protein] synthetase  (n-C14:1) | Acyl carrier protein + ATP + Tetradecenoate (n-C14:1) => AMP + Diphosphate + Cis-tetradec-7-enoyl-[acyl-carrier protein] (n-C14:1) | cytosol | 6.2.1.20 | WP_021608398.1 | -
3-oxoacyl-[acyl-carrier-protein] synthase (n-C16:1) | H+ + Malonyl-[acyl-carrier protein] + Cis-tetradec-7-enoyl-[acyl-carrier protein] (n-C14:1) => 3-oxo-cis-palm-9-eoyl-[acyl-carrier protein] + Acyl carrier protein + CO2 | cytosol | 2.3.1.41 | WP_021609214.1 or WP_034473284.1 | -
3-oxoacyl-[acyl-carrier-protein] reductase (n-C16:1) | 3-oxo-cis-palm-9-eoyl-[acyl-carrier protein] + H+ + NADPH => (R)-3-hydroxy-cis-palm-9-eoyl-[acyl-carrier protein] + NADP+ | cytosol | 1.1.1.100 | WP_021609222.1 or WP_034471730.1 | -
3-hydroxyacyl-[acyl-carrier-protein] dehydratase (n-C16:1) | (R)-3-hydroxy-cis-palm-9-eoyl-[acyl-carrier protein] => H2O + Trans-3-cis-9-palmitoleoyl-[acyl-carrier protein] | cytosol | 4.2.1.61 | - | -
Enoyl-[acyl-carrier-protein] reductase (NADH) (n-C16:1) | H+ + NADH + Trans-3-cis-9-palmitoleoyl-[acyl-carrier protein] => Cis-hexadec-9-enoyl-[acyl-carrier protein] (n-C16:1) + NAD+ | cytosol | 1.3.1.9 | - | -
3-oxoacyl-[acyl-carrier-protein] synthase (n-C18:1) | H+ + Cis-hexadec-9-enoyl-[acyl-carrier protein] (n-C16:1) + Malonyl-[acyl-carrier protein] => 3-oxo-cis-vacc-11-enoyl-[acyl-carrier protein] + Acyl carrier protein + CO2 | cytosol | 2.3.1.179 | WP_021609214.1 or WP_034473284.1 | -
3-oxoacyl-[acyl-carrier-protein] reductase (n-C18:1) | 3-oxo-cis-vacc-11-enoyl-[acyl-carrier protein] + H+ + NADPH => (R)-3-hydroxy-cis-vacc-11-enoyl-[acyl-carrier protein] + NADP+ | cytosol | 1.1.1.100 | WP_021609222.1 or WP_034471730.1 | -
3-hydroxyacyl-[acyl-carrier-protein] dehydratase (n-C18:1) | (R)-3-hydroxy-cis-vacc-11-enoyl-[acyl-carrier protein] => H2O + Trans-3-cis-11-vacceoyl-[acyl-carrier protein] | cytosol | 4.2.1.61 | - | -
Enoyl-[acyl-carrier-protein] reductase (NADH) (n-C18:1) | H+ + NADH + Trans-3-cis-11-vacceoyl-[acyl-carrier protein] => NAD+ + Cis-octadec-11-enoyl-[acyl-carrier protein] (n-C18:1) | cytosol | 1.3.1.9 | - | -
Acyl-[acyl-carrier-protein] synthetase  (n-C16:0) | Acyl carrier protein + ATP + Hexadecanoate (n-C16:0) => AMP + Palmitoyl-ACP (n-C16:0ACP) + Diphosphate | cytosol | 6.2.1.20 | WP_021608398.1 | -
Acyl-[acyl-carrier-protein] synthetase  (n-C16:1) | Acyl carrier protein + ATP + Hexadecenoate (n-C16:1) => AMP + Cis-hexadec-9-enoyl-[acyl-carrier protein] (n-C16:1) + Diphosphate | cytosol | - | WP_021608398.1 | -
Acyl-[acyl-carrier-protein] synthetase  (n-C18:1) | Acyl carrier protein + ATP + Octadecenoate (n-C18:1) => AMP + Cis-octadec-11-enoyl-[acyl-carrier protein] (n-C18:1) + Diphosphate | cytosol | - | WP_021608398.1 | -
Acyl-[acyl-carrier-protein] synthetase  (n-C18:0) | Acyl carrier protein + ATP + Octadecanoate (n-C18:0) => AMP + Octadecanoyl-ACP (n-C18:0ACP) + Diphosphate | cytosol | 6.2.1.20 | WP_021608398.1 | -
Acyl-[acyl-carrier-protein] synthetase  (n-C12:0) | Acyl carrier protein + ATP + Dodecanoate (n-C12:0) => AMP + Dodecanoyl-ACP (n-C12:0ACP) + Diphosphate | cytosol | 6.2.1. | WP_021608398.1 | -
3-oxoacyl-[acyl-carrier-protein] synthase (n-C14:0) | Dodecanoyl-ACP (n-C12:0ACP) + H+ + Malonyl-[acyl-carrier protein] => 3-Oxotetradecanoyl-[acyl-carrier protein] + Acyl carrier protein + CO2 | cytosol | 2.3.1.86 | WP_021609214.1 or WP_034473284.1 | -
3-oxoacyl-[acyl-carrier-protein] reductase (n-C14:0) | 3-Oxotetradecanoyl-[acyl-carrier protein] + H+ + NADPH <=> (R)-3-Hydroxytetradecanoyl-[acyl-carrier protein] + NADP+ | cytosol | 2.3.1.86 | WP_021609222.1 or WP_034471730.1 | -
Acyl-[acyl-carrier-protein] synthetase  (n-C10:0) | Acyl carrier protein + ATP + Decanoate (n-C10:0) => AMP + Decanoyl-ACP (n-C10:0ACP) + Diphosphate | cytosol | 6.2.1.20 | WP_021608398.1 | -
3-oxoacyl-[acyl-carrier-protein] synthase (n-C12:0) | Decanoyl-ACP (n-C10:0ACP) + H+ + Malonyl-[acyl-carrier protein] => 3-Oxododecanoyl-[acyl-carrier protein] + Acyl carrier protein + CO2 | cytosol | 2.3.1.86 | WP_021609214.1 or WP_034473284.1 | -
3-oxoacyl-[acyl-carrier-protein] reductase (n-C12:0) | 3-Oxododecanoyl-[acyl-carrier protein] + H+ + NADPH <=> (R)-3-Hydroxydodecanoyl-[acyl-carrier protein] + NADP+ | cytosol | 2.3.1.86 | WP_021609222.1 or WP_034471730.1 | -
3-hydroxyacyl-[acyl-carrier-protein] dehydratase (n-C12:0) | (R)-3-Hydroxydodecanoyl-[acyl-carrier protein] => H2O + Trans-Dodec-2-enoyl-[acyl-carrier protein] | cytosol | 4.2.1.59 | - | -
Enoyl-[acyl-carrier-protein] reductase (NADPH) (n-C12:0) | H+ + NADPH + Trans-Dodec-2-enoyl-[acyl-carrier protein] => Dodecanoyl-ACP (n-C12:0ACP) + NADP+ | cytosol | 2.3.1.86 | - | -
Acyl-[acyl-carrier-protein] synthetase  (n-C8:0) | Acyl carrier protein + ATP + Octanoate (n-C8:0) => AMP + Octanoyl-ACP (n-C8:0ACP) + Diphosphate | cytosol | 6.2.1. | WP_021608398.1 | -
3-oxoacyl-[acyl-carrier-protein] synthase (n-C10:0) | H+ + Malonyl-[acyl-carrier protein] + Octanoyl-ACP (n-C8:0ACP) => 3-Oxodecanoyl-[acyl-carrier protein] + Acyl carrier protein + CO2 | cytosol | 2.3.1.86 | WP_021609214.1 or WP_034473284.1 | -
3-oxoacyl-[acyl-carrier-protein] reductase (n-C10:0) | 3-Oxodecanoyl-[acyl-carrier protein] + H+ + NADPH <=> (R)-3-Hydroxydecanoyl-[acyl-carrier protein] + NADP+ | cytosol | 2.3.1.86 | WP_021609222.1 or WP_034471730.1 | -
3-hydroxyacyl-[acyl-carrier-protein] dehydratase (n-C10:0) | (R)-3-Hydroxydecanoyl-[acyl-carrier protein] => H2O + Trans-Dec-2-enoyl-[acyl-carrier protein] | cytosol | 4.2.1.59 | - | -
Trans-2-decenoyl-ACP isomerase | Trans-Dec-2-enoyl-[acyl-carrier protein] <=> Cis-dec-3-enoyl-[acyl-carrier protein] (n-C10:1) | cytosol | - | - | -
3-oxoacyl-[acyl-carrier-protein] synthase (n-C12:1) | Cis-dec-3-enoyl-[acyl-carrier protein] (n-C10:1) + H+ + Malonyl-[acyl-carrier protein] => 3-oxo-cis-dodec-5-enoyl-[acyl-carrier protein] + Acyl carrier protein + CO2 | cytosol | 2.3.1.41 | WP_021609214.1 or WP_034473284.1 | -
3-oxoacyl-[acyl-carrier-protein] reductase (n-C12:1) | 3-oxo-cis-dodec-5-enoyl-[acyl-carrier protein] + H+ + NADPH => (R)-3-hydroxy-cis-dodec-5-enoyl-[acyl-carrier protein] + NADP+ | cytosol | 1.1.1.100 | WP_021609222.1 or WP_034471730.1 | -
3-hydroxyacyl-[acyl-carrier-protein] dehydratase (n-C12:1) | (R)-3-hydroxy-cis-dodec-5-enoyl-[acyl-carrier protein] => H2O + Trans-3-cis-5-dodecenoyl-[acyl-carrier protein] | cytosol | 4.2.1.61 | - | -
Enoyl-[acyl-carrier-protein] reductase (NADH) (n-C12:1) | H+ + NADH + Trans-3-cis-5-dodecenoyl-[acyl-carrier protein] => Cis-dodec-5-enoyl-[acyl-carrier protein] (n-C12:1) + NAD+ | cytosol | 1.3.1.9 | - | -
3-oxoacyl-[acyl-carrier-protein] synthase (n-C14:1) | Cis-dodec-5-enoyl-[acyl-carrier protein] (n-C12:1) + H+ + Malonyl-[acyl-carrier protein] => 3-oxo-cis-myristol-7-eoyl-[acyl-carrier protein] + Acyl carrier protein + CO2 | cytosol | 2.3.1.41 | WP_021609214.1 or WP_034473284.1 | -
3-oxoacyl-[acyl-carrier-protein] reductase (n-C14:1) | 3-oxo-cis-myristol-7-eoyl-[acyl-carrier protein] + H+ + NADPH => (R)-3-hydroxy-cis-myristol-7-eoyl-[acyl-carrier protein] + NADP+ | cytosol | 1.1.1.100 | WP_021609222.1 or WP_034471730.1 | -
3-hydroxyacyl-[acyl-carrier-protein] dehydratase (n-C14:1) | (R)-3-hydroxy-cis-myristol-7-eoyl-[acyl-carrier protein] => H2O + Trans-3-cis-7-myristoleoyl-[acyl-carrier protein] | cytosol | 4.2.1.61 | - | -
Enoyl-[acyl-carrier-protein] reductase (NADH) (n-C14:1) | H+ + NADH + Trans-3-cis-7-myristoleoyl-[acyl-carrier protein] => NAD+ + Cis-tetradec-7-enoyl-[acyl-carrier protein] (n-C14:1) | cytosol | 1.3.1.9 | - | -
D-alanine-D-alanine ligase (reversible) | 2 D-Alanine + ATP <=> ADP + D-Alanyl-D-alanine + H+ + Phosphate | cytosol | 6.3.2.4 | WP_021608722.1 or WP_034473710.1 | -
UDP-N-acetylmuramoyl-L-alanyl-D-glutamyl-meso-2,6-diaminopimeloyl-D-alanyl-D-alanine synthetase | D-Alanyl-D-alanine + ATP + UDP-N-acetylmuramoyl-L-alanyl-D-gamma-glutamyl-meso-2,6-diaminopimelate => ADP + H+ + Phosphate + UDP-N-acetylmuramoyl-L-alanyl-D-glutamyl-meso-2,6-diaminopimeloyl-D-alanyl-D-alanine | cytosol | 6.3.2.10 | WP_021608256.1 | -
Phospho-N-acetylmuramoyl-pentapeptide-transferase (meso-2,6-diaminopimelate) | Undecaprenyl phosphate + UDP-N-acetylmuramoyl-L-alanyl-D-glutamyl-meso-2,6-diaminopimeloyl-D-alanyl-D-alanine => Undecaprenyl-diphospho-N-acetylmuramoyl-L-alanyl-D-glutamyl-meso-2,6-diaminopimeloyl-D-alanyl-D-alanine + UMP | cytosol | 2.7.8.13 | WP_009232103.1 | -
UDP-N-acetylglucosamine-N-acetylmuramyl-(pentapeptide)pyrophosphoryl-undecaprenol N-acetylglucosamine transferase | UDP-N-acetyl-D-glucosamine + Undecaprenyl-diphospho-N-acetylmuramoyl-L-alanyl-D-glutamyl-meso-2,6-diaminopimeloyl-D-alanyl-D-alanine => H+ + Undecaprenyl-diphospho-N-acetylmuramoyl-(N-acetylglucosamine)-L-ala-D-glu-meso-2,6-diaminopimeloyl-D-ala-D-ala + UDP | cytosol | 2.4.1.227 | WP_034472100.1 | -
Fatty-acid-CoA ligase (decanoate transport via vectoral Co-A coupling) | ATP [cytosol] + CoA [cytosol] + Decanoate (n-C10:0) [periplasm] + H+ [periplasm] => AMP [cytosol] + Decanoyl-CoA (n-C10:0CoA) [cytosol] + H+ [cytosol] + Diphosphate [cytosol] | several | - | WP_021609476.1 | -
Fatty-acid-CoA thioesterase (decanoate) | Decanoyl-CoA (n-C10:0CoA) + H2O => CoA + Decanoate (n-C10:0) + H+ | cytosol | 3.1.2.2 | WP_021608123.1 | -
Fatty-acid-CoA ligase (dodecanoate transport via vectoral Co-A coupling) | ATP [cytosol] + CoA [cytosol] + Dodecanoate (n-C12:0) [periplasm] + H+ [periplasm] => AMP [cytosol] + Dodecanoyl-CoA (n-C12:0CoA) [cytosol] + H+ [cytosol] + Diphosphate [cytosol] | several | - | WP_021609476.1 | -
Fatty-acid-CoA thioesterase (dodecanoate) | Dodecanoyl-CoA (n-C12:0CoA) + H2O => CoA + Dodecanoate (n-C12:0) + H+ | cytosol | 3.1.2.2 | WP_021608123.1 | -
Fatty-acid-CoA ligase (tetradecanoate transport via vectoral Co-A coupling) | ATP [cytosol] + CoA [cytosol] + H+ [periplasm] + Tetradecanoate (n-C14:0) [periplasm] => AMP [cytosol] + H+ [cytosol] + Diphosphate [cytosol] + Tetradecanoyl-CoA (n-C14:0CoA) [cytosol] | several | - | WP_021609476.1 | -
Fatty-acid-CoA thioesterase (tetradecanoate) | H2O + Tetradecanoyl-CoA (n-C14:0CoA) => CoA + H+ + Tetradecanoate (n-C14:0) | cytosol | 3.1.2.2 | WP_021608123.1 | -
Fatty-acid-CoA ligase (tetradecenoate transport via vectoral Co-A coupling) | ATP [cytosol] + CoA [cytosol] + H+ [periplasm] + Tetradecenoate (n-C14:1) [periplasm] => AMP [cytosol] + H+ [cytosol] + Diphosphate [cytosol] + Tetradecenoyl-CoA (n-C14:1CoA) [cytosol] | several | - | WP_021609476.1 | -
Fatty-acid-CoA thioesterase (tetradecenoate) | H2O + Tetradecenoyl-CoA (n-C14:1CoA) => CoA + H+ + Tetradecenoate (n-C14:1) | cytosol | - | WP_021608123.1 | -
Fatty-acid-CoA ligase (hexadecanoate transport via vectoral Co-A coupling) | ATP [cytosol] + CoA [cytosol] + H+ [periplasm] + Hexadecanoate (n-C16:0) [periplasm] => AMP [cytosol] + H+ [cytosol] + Palmitoyl-CoA (n-C16:0CoA) [cytosol] + Diphosphate [cytosol] | several | - | WP_021609476.1 | -
Fatty-acid-CoA thioesterase (hexadecanoate) | H2O + Palmitoyl-CoA (n-C16:0CoA) => CoA + H+ + Hexadecanoate (n-C16:0) | cytosol | 3.1.2.22 | WP_021608123.1 | -
Fatty-acid-CoA ligase (hexadecenoate transport via vectoral Co-A coupling) | ATP [cytosol] + CoA [cytosol] + H+ [periplasm] + Hexadecenoate (n-C16:1) [periplasm] => AMP [cytosol] + H+ [cytosol] + Hexadecenoyl-CoA (n-C16:1CoA) [cytosol] + Diphosphate [cytosol] | several | - | WP_021609476.1 | -
Fatty-acid-CoA thioesterase (hexadecenoate) | H2O + Hexadecenoyl-CoA (n-C16:1CoA) => CoA + H+ + Hexadecenoate (n-C16:1) | cytosol | - | WP_021608123.1 | -
Fatty-acid-CoA ligase (octadecanoate transport via vectoral Co-A coupling) | ATP [cytosol] + CoA [cytosol] + H+ [periplasm] + Octadecanoate (n-C18:0) [periplasm] => AMP [cytosol] + H+ [cytosol] + Diphosphate [cytosol] + Stearoyl-CoA (n-C18:0CoA) [cytosol] | several | - | WP_021609476.1 | -
Fatty-acid-CoA thioesterase (octadecanoate) | H2O + Stearoyl-CoA (n-C18:0CoA) => CoA + H+ + Octadecanoate (n-C18:0) | cytosol | 3.1.2.2 | WP_021608123.1 | -
Fatty-acid-CoA ligase (octadecenoate transport via vectoral Co-A coupling) | ATP [cytosol] + CoA [cytosol] + H+ [periplasm] + Octadecenoate (n-C18:1) [periplasm] => AMP [cytosol] + H+ [cytosol] + Octadecenoyl-CoA (n-C18:1CoA) [cytosol] + Diphosphate [cytosol] | several | - | WP_021609476.1 | -
Fatty-acid-CoA thioesterase (octadecenoate) | H2O + Octadecenoyl-CoA (n-C18:1CoA) => CoA + H+ + Octadecenoate (n-C18:1) | cytosol | - | WP_021608123.1 | -
Fatty-acid-CoA ligase (hexanoate transport via vectoral Co-A coupling) | ATP [cytosol] + CoA [cytosol] + H+ [periplasm] + Hexanoate (n-C6:0) [periplasm] => AMP [cytosol] + H+ [cytosol] + Hexanoyl-CoA (n-C6:0CoA) [cytosol] + Diphosphate [cytosol] | several | - | WP_021609476.1 | -
Fatty-acid-CoA thioesterase (hexanoate) | H2O + Hexanoyl-CoA (n-C6:0CoA) => CoA + H+ + Hexanoate (n-C6:0) | cytosol | - | WP_021608123.1 | -
Fatty-acid-CoA ligase (octanoate transport via vectoral Co-A coupling) | ATP [cytosol] + CoA [cytosol] + H+ [periplasm] + Octanoate (n-C8:0) [periplasm] => AMP [cytosol] + H+ [cytosol] + Octanoyl-CoA (n-C8:0CoA) [cytosol] + Diphosphate [cytosol] | several | - | WP_021609476.1 | -
Fatty-acid-CoA thioesterase (octanoate) | H2O + Octanoyl-CoA (n-C8:0CoA) => CoA + H+ + Octanoate (n-C8:0) | cytosol | - | WP_021608123.1 | -
Glucosamine-1-phosphate N-acetyltransferase | Acetyl-CoA + D-Glucosamine 1-phosphate => N-Acetyl-D-glucosamine 1-phosphate + CoA + H+ | cytosol | 2.3.1.157 | WP_021610340.1 or WP_034472690.1 | -
UDP-N-acetylglucosamine diphosphorylase | N-Acetyl-D-glucosamine 1-phosphate + H+ + UTP => Diphosphate + UDP-N-acetyl-D-glucosamine | cytosol | 2.7.7.23 | WP_021610340.1 or WP_034472690.1 | -
UDP-N-acetylglucosamine 1-carboxyvinyltransferase | Phosphoenolpyruvate + UDP-N-acetyl-D-glucosamine => Phosphate + UDP-N-acetyl-3-O-(1-carboxyvinyl)-D-glucosamine | cytosol | 2.5.1.7 | WP_009233631.1 | -
UDP-N-acetylenolpyruvoylglucosamine reductase | H+ + NADPH + UDP-N-acetyl-3-O-(1-carboxyvinyl)-D-glucosamine => NADP+ + UDP-N-acetylmuramate | cytosol | 1.3.1.98 | WP_034473018.1 | -
UDP-N-acetylmuramoyl-L-alanine synthetase | L-Alanine + ATP + UDP-N-acetylmuramate => ADP + H+ + Phosphate + UDP-N-acetylmuramoyl-L-alanine | cytosol | 6.3.2.8 | WP_021608261.1 | -
UDP-N-acetylmuramoyl-L-alanyl-D-glutamate synthetase | ATP + D-Glutamate + UDP-N-acetylmuramoyl-L-alanine => ADP + H+ + Phosphate + UDP-N-acetylmuramoyl-L-alanyl-D-glutamate | cytosol | 6.3.2.9 | WP_021608258.1 | -
UDP-N-acetylmuramoyl-L-alanyl-D-glutamyl-meso-2,6-diaminopimelate synthetase | Meso-2,6-Diaminoheptanedioate + ATP + UDP-N-acetylmuramoyl-L-alanyl-D-glutamate => ADP + H+ + Phosphate + UDP-N-acetylmuramoyl-L-alanyl-D-gamma-glutamyl-meso-2,6-diaminopimelate | cytosol | 6.3.2.13 | WP_021608255.1 or WP_021610153.1 | -
Alpha-D-glucose cytidylyltransferase | CTP + D-Glucose 1-phosphate + H+ <=> Diphosphate + CDP-glucose | cytosol | 2.7.7.33 | - | -
CDP glucose 4 6 dehydratase | CDP-glucose => H2O + CDP-4-dehydro-6-deoxy-D-glucose | cytosol | 4.2.1.45 | - | -
CDP 4 dehydro 6 deoxyglucose reductase | H+ + NADH + CDP-4-dehydro-6-deoxy-D-glucose => H2O + NAD+ + CDP-4-dehydro-3-6-dideoxy-D-glucose | cytosol | - | - | -
CDP abequose synthase | H+ + NADH + CDP-4-dehydro-3-6-dideoxy-D-glucose => NAD+ + CDP-abequose | cytosol | - | - | -
Glucose-1-phosphate thymidylyltransferase | DTTP + D-Glucose 1-phosphate + H+ => DTDPglucose + Diphosphate | cytosol | 2.7.7.24 | WP_021607341.1 or WP_021610339.1 | -
DTDPglucose 4,6-dehydratase | DTDPglucose => DTDP-4-dehydro-6-deoxy-D-glucose + H2O | cytosol | 4.2.1.46 | WP_034473775.1 or WP_049939333.1 | -
DTDP-4-dehydrorhamnose 3,5-epimerase | DTDP-4-dehydro-6-deoxy-D-glucose => DTDP-4-dehydro-6-deoxy-L-mannose | cytosol | 5.1.3.13 | - | -
DTDP-4-dehydrorhamnose reductase | DTDP-4-dehydro-6-deoxy-L-mannose + H+ + NADPH => DTDP-L-rhamnose + NADP+ | cytosol | 1.1.1.133 | WP_034474405.1 | -
UTP-glucose-1-phosphate uridylyltransferase (irreversible) | D-Glucose 1-phosphate + H+ + UTP => Diphosphate + UDPglucose | cytosol | 2.7.7.9 | WP_021610340.1 or WP_021610461.1 | -
UDPglucose 6-dehydrogenase | H2O + 2 NAD+ + UDPglucose => 3 H+ + 2 NADH + UDP-D-glucuronate | cytosol | 1.1.1.22 | WP_021607876.1 or WP_021608591.1 | -
Glutamine-fructose-6-phosphate transaminase | D-Fructose 6-phosphate + L-Glutamine => D-Glucosamine 6-phosphate + L-Glutamate | cytosol | 2.6.1.16 | WP_034473912.1 | -
Phosphoglucosamine mutase | D-Glucosamine 1-phosphate <=> D-Glucosamine 6-phosphate | cytosol | 5.4.2.10 | - | -
Glutamate racemase | D-Glutamate <=> L-Glutamate | cytosol | 5.1.1.3 | WP_081697255.1 | -
Mannose-1-phosphate guanylyltransferase (GDP) | GDP + H+ + D-Mannose 1-phosphate => GDP-D-mannose + Phosphate | cytosol | 2.7.7.22 | WP_021610315.1 | -
Myo-inositol 1-phosphatase | H2O + 1D-myo-Inositol 1-phosphate => Myo-Inositol + Phosphate | cytosol | 3.1.3.25 | WP_021608976.1 | -
Murein polymerizing transglycosylase | 2 Undecaprenyl-diphospho-N-acetylmuramoyl-(N-acetylglucosamine)-L-ala-D-glu-meso-2,6-diaminopimeloyl-D-ala-D-ala => 2 H+ + Two linked disacharide pentapeptide murein units (uncrosslinked, middle of chain) + 2 Undecaprenyl diphosphate | extracellular space | - | WP_034474149.1 | -
Murein crosslinking transpeptidase 1A:(A2pm->D-ala) (periplasm) | Two linked disacharide pentapeptide murein units (uncrosslinked, middle of chain) => D-Alanine + Two disacharide linked murein units, pentapeptide crosslinked tetrapeptide (A2pm->D-ala) (middle of chain) | extracellular space | - | WP_034474149.1 | -
Murein crosslinking transpeptidase 1B:(A2pm->A2pm) (periplasm) | Two linked disacharide pentapeptide murein units (uncrosslinked, middle of chain) => D-Alanyl-D-alanine + Two disacharide linked murein units, pentapeptide corsslinked tripeptide (A2pm->A2pm) (middle of chain) | extracellular space | - | WP_034474149.1 | -
Murein polymerizing transglycosylase 2 (three linked units) | Two linked disacharide pentapeptide murein units (uncrosslinked, middle of chain) + Undecaprenyl-diphospho-N-acetylmuramoyl-(N-acetylglucosamine)-L-ala-D-glu-meso-2,6-diaminopimeloyl-D-ala-D-ala => H+ + Three linked disacharide pentapeptide murein units (uncrosslinked, middle of chain) + Undecaprenyl diphosphate | extracellular space | - | WP_034474149.1 | -
Murein crosslinking transpeptidase 1A:(A2pm->D-ala) (periplasm) | Three linked disacharide pentapeptide murein units (uncrosslinked, middle of chain) => 2 D-Alanine + Three disacharide linked murein units (pentapeptide crosslinked tetrapeptide (A2pm->D-ala) tetrapeptide corsslinked tetrapeptide (A2pm->D-ala)) (middle of chain) | extracellular space | - | WP_034474149.1 | -
O-antigen Acetyl-Transferase | Acetyl-CoA + Undecaprenyl diphosphate galactose-rhamnose-mannose-abequose => CoA + Undecaprenyl diphosphate galactose-rhamnose-mannose-abequose-acetyl | cytosol | - | - | -
Undecaprenyl-diphosphatase | H2O + Undecaprenyl diphosphate => H+ + Phosphate + Undecaprenyl phosphate | cytosol | - | WP_021609931.1 | -

Subsystem: Cell Envelope Biosynthesis